One subsystem of SRR9220394.asm1 (Gibbons-Lab/2021_microbiome_course_data), a genome-scale metabolic model of an organism or community that the file does not name: 4 reactions and 3 genes.
The model file names no subsystems; reactions are grouped by the subsystem or pathway that their identifiers have in BiGG, VMH, KEGG or MetaCyc, so a group may be only a fragment of its pathway.

1. Malic enzyme (NAD), EC 1.1.1.38, 1.1.1.39
   L-Malate + NAD+ -> CO2 + NADH + Pyruvate  (cytosol)
   Genes: k141_463_67
   Rhea 12653, 12654; KEGG R00214; MetaNetX MNXR101446

2. Malic enzyme (NADP), EC 1.1.1.40
   L-Malate + NADP+ -> CO2 + NADPH + Pyruvate  (cytosol)
   Genes: k141_463_67 or k141_631_7
   Rhea 18253, 18254; KEGG R00216; MetaNetX MNXR101443

3. Inorganic diphosphatase, EC 3.6.1.1
   H2O + Diphosphate -> H+ + 2 Phosphate  (cytosol)
   Genes: k141_175_35
   Rhea 24576, 24577; KEGG R00004; MetaNetX MNXR100808

4. Inorganic triphosphatase, EC 3.6.1.25
   H2O + Inorganic triphosphate -> H+ + Phosphate + Diphosphate  (cytosol)
   Genes: k141_175_35
   Rhea 14157, 14158; KEGG R00138; MetaNetX MNXR103069

Genes: k141_463_67, k141_631_7, k141_175_35

Subsystem: Anaplerotic Reactions